One subsystem of SRR9206446.asm1 (Gibbons-Lab/2021_microbiome_course_data), a genome-scale metabolic model of an organism or community that the file does not name: 6 reactions and 6 genes.
The model file names no subsystems; reactions are grouped by the subsystem or pathway that their identifiers have in BiGG, VMH, KEGG or MetaCyc, so a group may be only a fragment of its pathway.

reaction | equation | compartment | EC | gene rule | PMID
Se-Adenosylselenohomocysteine hydrolase | H2O + Se-Adenosylselenohomocysteine -> Adenosine + Selenohomocysteine | cytosol | 3.3.1.1 | k141_122_38 | -
Se-Adenosylselenohomocysteine hydrolase | H2O + Se-Adenosylselenohomocysteine <-> Adenosine + Selenohomocysteine | cytosol | 3.3.1.1 | k141_122_38 | -
Selenate adenylyltransferase | ATP + H+ + Selenate -> Adenylylselenate + Diphosphate | cytosol | 2.7.7.4 | k141_72_15 or (k141_72_16 and k141_72_17) | -
Adenylyl-selenate kinase | Adenylylselenate + ATP -> 3'-Phosphoadenylylselenate + ADP + H+ | cytosol | 2.7.1.25 | k141_72_15 or (k141_72_16 and k141_72_17) | -
O3-Acetyl-L-serine acetate-lyase (adding hydrogen sulfide), cytosol | O-Acetyl-L-serine + Selenide -> Acetate + Selenocysteine | cytosol | 2.5.1.47 | k141_11_7 | -
Selenocysteine lyase (nadph) | NADPH + Selenocysteine -> L-Alanine + NADP+ + Selenide | cytosol | - | k141_129_9 | -

Subsystem: Selenoamino acid metabolism